2015_04_14_model (marichards/methanococcus): genome-scale metabolic model of an organism or community that the file does not name
File 2015_04_14_model.mat in the GitHub repository marichards/methanococcus.
M_maripaludis_probanno.xml

The model has 770 reactions, 773 metabolites and 474 genes. Metabolites by compartment: cytosol 730, extracellular space 43.
The model file names no subsystems; reactions are grouped by the subsystem or pathway that their identifiers have in BiGG, VMH, KEGG or MetaCyc, so a group may be only a fragment of its pathway.

Subsystems (reactions, genes):
- Reactions with no subsystem: 232, 127
- Exchange and demand reactions: 48, 0
- Transport: 46, 65
- Porphyrin and chlorophyll metabolism: 37, 29
- Purine metabolism: 32, 25
- Pyrimidine metabolism: 28, 22
- Methane metabolism: 20, 32
- Phenylalanine, tyrosine and tryptophan biosynthesis: 19, 17
- Glycine, serine and threonine metabolism: 18, 14
- Lipopolysaccharide biosynthesis: 18, 4
- Cysteine and methionine metabolism: 17, 14
- Glycolysis / Gluconeogenesis: 16, 16
- Valine, leucine and isoleucine biosynthesis: 15, 10
- Ubiquinone and other terpenoid-quinone biosynthesis: 13, 7
- Arginine and proline metabolism: 12, 8
- Pantothenate and CoA biosynthesis: 11, 9
- Alanine, aspartate and glutamate metabolism: 10, 14
- Histidine metabolism: 10, 12
- Fructose and mannose metabolism: 10, 3
- Riboflavin metabolism: 9, 4
- Terpenoid backbone biosynthesis: 9, 4
- Lysine biosynthesis: 9, 5
- Amino sugar and nucleotide sugar metabolism: 8, 5
- Folate biosynthesis: 8, 4
- Nicotinate and nicotinamide metabolism: 7, 5
- Thiamine metabolism: 6, 4
- Pentose phosphate pathway: 5, 6
- Glutathione metabolism: 5, 5
- Citrate cycle (TCA cycle): 4, 7
- Propanoate metabolism: 4, 1
- Biotin metabolism: 4, 4
- Pyruvate metabolism: 4, 4
- Streptomycin biosynthesis: 4, 2
- Valine, leucine and isoleucine degradation: 3, 1
- Peptidoglycan biosynthesis: 3, 3
- Vitamin B6 metabolism: 3, 3
- Glyoxylate and dicarboxylate metabolism: 3, 2
- Nitrogen metabolism: 3, 8
- One carbon pool by folate: 3, 1
- D-Glutamine and D-glutamate metabolism: 3, 0
- Lysine degradation: 2, 1
- superpathway of chorismate metabolism: 2, 1
- D-Alanine metabolism: 2, 1
- Glycerolipid metabolism: 2, 1
- long-chain fatty acid activation: 2, 1
- Pentose and glucuronate interconversions: 2, 2
- Fatty acid biosynthesis: 2, 2
- Phenylalanine metabolism: 2, 4
- Lipid A-core biosynthesis (E. coli K-12): 2, 0
- beta-Alanine metabolism: 2, 1
- Benzoate degradation: 1, 2
- Selenocompound metabolism: 1, 1
- Butanoate metabolism: 1, 1
- Carbon fixation in photosynthetic organisms: 1, 2
- superpathway of purine nucleotides de novo biosynthesis II: 1, 1
- Synthesis and degradation of ketone bodies: 1, 1
- Galactose metabolism: 1, 1
- Polyketide sugar unit biosynthesis: 1, 1
- enterobacterial common antigen biosynthesis: 1, 1
- rubber biosynthesis: 1, 1
- Carbon fixation pathways in prokaryotes: 1, 2
- (aminomethyl)phosphonate degradation: 1, 1
- aminopropanol phosphate biosynthesis II: 1, 0
- Tropane, piperidine and pyridine alkaloid biosynthesis: 1, 0
- Sulfur metabolism: 1, 1
- heptadecane biosynthesis: 1, 0
- L-lysine biosynthesis I: 1, 1
- L-isoleucine degradation I: 1, 1
- L-leucine degradation I: 1, 0
- Glycerophospholipid metabolism: 1, 0
- superpathway of (Kdo)2-lipid A biosynthesis: 1, 1
- Taurine and hypotaurine metabolism: 1, 0
- ophiobolin F biosynthesis: 1, 1
- Fatty Acid Degradation: 1, 1
- Exchange: 1, 0
- glycolysis V (Pyrococcus): 1, 1
- mixed acid fermentation: 1, 1
- Biosynthesis of unsaturated fatty acids: 1, 1
- superpathway of branched chain amino acid biosynthesis: 1, 1
- Transport, extracellular: 1, 9
- Tyrosine metabolism: 1, 1

Biomass reaction GramNegativeBiomass auto biomass: 0.246697 L-Arginine + 0.00309647 CoA + 0.127801 L-Methionine + 35.5403 H2O + 0.427934 L-Alanine + 0.211073 L-Threonine + 0.00309647 NADP + 0.00309647 Mg + 0.00309647 NAD + 0.00309647 Riboflavin + 40.1102 ATP + 0.200831 L-Aspartate + 0.50987 Glycine + 0.285438 L-Lysine + 0.179456 L-Serine + 0.00309647 Siroheme + 0.00309647 Fe2 + 0.0841036 CTP + 0.135407 GTP + 0.00309647 Putrescine + 0.00309647 Spermidine + 0.219088 L-Glutamate + 0.219088 L-Glutamine + 0.0214393 dATP + 0.0761465 L-Cysteine + 0.0214393 TTP + 0.375389 L-Leucine + 0.00309647 K + 0.00309647 S-Adenosyl-L-methionine + Protein_biosynthesis + 0.0908319 UTP + 0.120677 L-Tyrosine + DNA_replication + 0.00309647 Co2 + 0.200831 L-Asparagine + 0.0030965 H4MPT + 0.0030965 CoM + 0.00309647 FAD + 0.0472019 L-Tryptophan + 0.0106076 dCTP + 0.00309647 Pyridoxal_phosphate + 0.184355 L-Proline + 0.00309647 TPP + 0.0030965 HTP + 0.0030965 Methanofuran + RNA_transcription + 0.0030965 Coenzyme_F420 + 0.241799 L-Isoleucine + 0.154519 L-Phenylalanine + 0.0106076 dGTP + 0.0792636 L-Histidine + 0.00309647 Cl- + 0.352233 L-Valine + 0.00309647 2-Demethylmenaquinone_8 + 0.00309647 fe3 + 0.00309647 GSH + 0.00309647 Ca2 + 0.00309647 5-Methyltetrahydrofolate + 0.00309647 Tetrahydrofolate + 0.00309647 Calomide + 0.00309647 ACP + 0.00309647 10-Formyltetrahydrofolate + 0.0030965 Factor_430 + 0.0030965 Coenzyme_F420-3 => 40 H + 39.9969 Phosphate + 40 ADP + 0.484612 PPi + 0.00309647 Dimethylbenzimidazole + 0.00309647 apo-ACP + Biomass + 0.00309647 Cobinamide